Squalene and cholesterol synthesis in Staphylococcus aureus M0235
Subsystem of AGORA2 Staphylococcus aureus M0235, a genome-scale metabolic model of Staphylococcus aureus M0235, version 2.01. It holds 5 reactions and 5 genes.

reaction | equation | compartment | EC | gene rule | PMID
HMGCOAS: Hydroxymethylglutaryl CoA synthase | CoA + H+ + Hydroxymethylglutaryl-CoA <=> Acetoacetyl-CoA + Acetyl-CoA + H2O | cytosol | 2.3.3.10 | UGI_RS05880 | -
MEVK1c: Mevalonate Kinase (ATP) Cytosol | ATP + (R)-mevalonate => (R)-5-phosphonatomevalonate(3-) + ADP + H+ | cytosol | - | UGI_RS09490 | -
PMEVKc: Phosphomevalonate Kinase, Cytosol | (R)-5-phosphonatomevalonate(3-) + ATP => (R)-5-Diphosphomevalonate + ADP | cytosol | - | UGI_RS09500 | -
DPMVDc: Diphosphomevalonate Decarboxylase, Cytosol | (R)-5-Diphosphomevalonate + ATP => ADP + CO2 + Isopentenyl diphosphate + phosphate | cytosol | - | UGI_RS09495 | -
IPDDI: Isopentenyl-Diphosphate D-Isomerase | Isopentenyl diphosphate <=> Dimethylallyl diphosphate | cytosol | 5.3.3.2 | UGI_RS04890 | -